Biosynthesis of cofactors - Mycolicibacterium anyangense (part 1 of 2)
KEGG pathway many01240
Organism: Mycolicibacterium anyangense (Prokaryotes > Bacteria > Actinomycetota > Mycolicibacterium)
Projected from a reference pathway through KEGG orthologs, so not all of it need apply to this organism.
Class: Pathway map

Cobalamin biosynthesis, cobyrinate a,c-diamide => cobalamin (module M00122, complete in this genome)
1. Cob(II)yrinate a,c diamide => Adenosyl cobyrinate a,c diamide. 2 ATP + 2 Cob(II)yrinate a,c diamide + [Reduced NADPH---hemoprotein reductase] <=> 2 Triphosphate + 2 Adenosyl cobyrinate a,c diamide + [Oxidized NADPH---hemoprotein reductase] (R12184, EC 2.5.1.17). Catalysed by cob(I)alamin adenosyltransferase: MANY_22740; cob(I)alamin adenosyltransferase: cobO (MANY_05940).
2. Adenosyl cobyrinate a,c diamide => Adenosyl cobyrinate hexaamide. Adenosyl cobyrinate a,c diamide + 4 L-Glutamine + 4 ATP + 4 H2O <=> Adenosyl cobyrinate hexaamide + 4 L-Glutamate + 4 Orthophosphate + 4 ADP (R05225, EC 6.3.5.10). Catalysed by adenosylcobyric acid synthase: cobQ (MANY_05550).
3. Adenosyl cobyrinate hexaamide => Adenosyl cobinamide. ATP + Adenosyl cobyrinate hexaamide + (R)-1-Aminopropan-2-ol <=> ADP + Orthophosphate + Adenosyl cobinamide (R07302, EC 6.3.1.10). Catalysed by adenosylcobinamide-phosphate synthase: cobD (MANY_18900).
4. Adenosyl cobinamide => Adenosyl cobinamide phosphate. Adenosyl cobinamide + ATP <=> Adenosyl cobinamide phosphate + ADP (R05221, EC 2.7.1.156). Catalysed by adenosylcobinamide kinase / adenosylcobinamide-phosphate guanylyltransferase: cobU (MANY_18390). Alternatively: Adenosyl cobinamide + GTP <=> Adenosyl cobinamide phosphate + GDP (R06558, EC 2.7.1.156). Catalysed by adenosylcobinamide kinase / adenosylcobinamide-phosphate guanylyltransferase: cobU.
* Alternative to steps 3-4: Adenosyl cobyrinate hexaamide => Adenosyl cobinamide phosphate. Adenosyl cobyrinate hexaamide + D-1-Aminopropan-2-ol O-phosphate + ATP <=> Adenosyl cobinamide phosphate + ADP + Orthophosphate (R06529, EC 6.3.1.10). Catalysed by adenosylcobinamide-phosphate synthase: cobD.
5. Adenosyl cobinamide phosphate => Adenosine-GDP-cobinamide. Adenosyl cobinamide phosphate + GTP <=> Adenosine-GDP-cobinamide + Diphosphate (R05222, EC 2.7.7.62). Catalysed by adenosylcobinamide kinase / adenosylcobinamide-phosphate guanylyltransferase: cobU.
6. New starting compound: Dimethylbenzimidazole => N1-(5-Phospho-alpha-D-ribosyl)-5,6-dimethylbenzimidazole. Nicotinate D-ribonucleotide + Dimethylbenzimidazole <=> Nicotinate + N1-(5-Phospho-alpha-D-ribosyl)-5,6-dimethylbenzimidazole + H+ (R04148, EC 2.4.2.21). Catalysed by nicotinate-nucleotide--dimethylbenzimidazole phosphoribosyltransferase: cobT (MANY_18400).
7. N1-(5-Phospho-alpha-D-ribosyl)-5,6-dimethylbenzimidazole => alpha-Ribazole. N1-(5-Phospho-alpha-D-ribosyl)-5,6-dimethylbenzimidazole + H2O <=> alpha-Ribazole + Orthophosphate (R04594, EC 3.1.3.73). Catalysed by ribonuclease H / adenosylcobalamin/alpha-ribazole phosphatase: MANY_18840.
8. Adenosine-GDP-cobinamide + alpha-Ribazole => Cobamide coenzyme. Cobamide coenzyme + GMP <=> Adenosine-GDP-cobinamide + alpha-Ribazole (R05223, EC 2.7.8.26). Catalysed by adenosylcobinamide-GDP ribazoletransferase: cobS (MANY_18410).

Heme biosynthesis, bacteria, glutamyl-tRNA => coproporphyrin III => heme (module M00926, complete in this genome)
1. L-Glutamyl-tRNA(Glu) => (S)-4-Amino-5-oxopentanoate. L-Glutamyl-tRNA(Glu) + NADPH + H+ <=> (S)-4-Amino-5-oxopentanoate + tRNA(Glu) + NADP+ (R04109, EC 1.2.1.70). Catalysed by glutamyl-tRNA reductase: hemA (MANY_47300).
2. (S)-4-Amino-5-oxopentanoate => 5-Aminolevulinate. 5-Aminolevulinate <=> (S)-4-Amino-5-oxopentanoate (R02272, EC 5.4.3.8). Catalysed by glutamate-1-semialdehyde 2,1-aminomutase: MANY_10290, MANY_27500, MANY_40240, hemL (MANY_47600).
3. 5-Aminolevulinate => Porphobilinogen. 2 5-Aminolevulinate <=> Porphobilinogen + 2 H2O (R00036, EC 4.2.1.24). Catalysed by porphobilinogen synthase: hemB (MANY_47330).
4. Porphobilinogen => Hydroxymethylbilane. 4 Porphobilinogen + H2O <=> Hydroxymethylbilane + 4 Ammonia (R00084, EC 2.5.1.61). Catalysed by hydroxymethylbilane synthase: hemC (MANY_47310).
5. Hydroxymethylbilane => Uroporphyrinogen III. Hydroxymethylbilane <=> Uroporphyrinogen III + H2O (R03165, EC 4.2.1.75). Catalysed by uroporphyrinogen-III synthase: MANY_11350; uroporphyrinogen III methyltransferase / synthase: hemD (MANY_47320).
6. Uroporphyrinogen III => Coproporphyrinogen III. Uroporphyrinogen III <=> Coproporphyrinogen III + 4 CO2 (R03197, EC 4.1.1.37). Catalysed by uroporphyrinogen decarboxylase: hemE (MANY_07420).
7. Coproporphyrinogen III => Coproporphyrin III. Coproporphyrinogen III + 3 Oxygen <=> Coproporphyrin III + 3 Hydrogen peroxide (R04178, EC 1.3.3.15). Catalysed by protoporphyrinogen/coproporphyrinogen III oxidase: hemY_1 (MANY_07430), hemY_2 (MANY_39530).
8. Coproporphyrin III => Fe-coproporphyrin III. Fe-coproporphyrin III + 2 H+ <=> Coproporphyrin III + Fe2+ (R11329, EC 4.99.1.9). Catalysed by protoporphyrin/coproporphyrin ferrochelatase: hemH (MANY_10910).
9. Fe-coproporphyrin III => Heme. Fe-coproporphyrin III + 2 Hydrogen peroxide <=> Heme + 2 CO2 + 4 H2O (R11522, EC 1.3.98.5). Catalysed by hydrogen peroxide-dependent heme synthase: MANY_07440.

Siroheme biosynthesis, glutamyl-tRNA => siroheme (module M00846, complete in this genome)
1. L-Glutamyl-tRNA(Glu) => (S)-4-Amino-5-oxopentanoate. Reaction R04109 (hemA), as in step 1 of module M00926.
2. (S)-4-Amino-5-oxopentanoate => 5-Aminolevulinate. Reaction R02272 (MANY_10290, MANY_27500, MANY_40240, hemL), as in step 2 of module M00926.
3. 5-Aminolevulinate => Porphobilinogen. Reaction R00036 (hemB), as in step 3 of module M00926.
4. Porphobilinogen => Hydroxymethylbilane. Reaction R00084 (hemC), as in step 4 of module M00926.
5. Hydroxymethylbilane => Uroporphyrinogen III. Reaction R03165 (MANY_11350, hemD), as in step 5 of module M00926.
6. Uroporphyrinogen III => Precorrin 2. 2 S-Adenosyl-L-methionine + Uroporphyrinogen III <=> 2 S-Adenosyl-L-homocysteine + Precorrin 2 (R03194, EC 2.1.1.107). Catalysed by uroporphyrin-III C-methyltransferase / precorrin-2 dehydrogenase / sirohydrochlorin ferrochelatase: cobA (MANY_05960); uroporphyrinogen III methyltransferase / synthase: hemD.
7. Precorrin 2 => Sirohydrochlorin. Precorrin 2 + NAD+ <=> Sirohydrochlorin + NADH + H+ (R03947, EC 1.3.1.76). Catalysed by uroporphyrin-III C-methyltransferase / precorrin-2 dehydrogenase / sirohydrochlorin ferrochelatase: cobA.
8. Sirohydrochlorin => Siroheme. Siroheme + 2 H+ <=> Fe2+ + Sirohydrochlorin (R02864, EC 4.99.1.4). Catalysed by uroporphyrin-III C-methyltransferase / precorrin-2 dehydrogenase / sirohydrochlorin ferrochelatase: cobA.

Pyrimidine ribonucleotide biosynthesis, UMP => UDP/UTP,CDP/CTP (module M00052, complete in this genome)
1. UMP <=> UDP. ATP + UMP <=> ADP + UDP (R00158, EC 2.7.4.22). Catalysed by uridylate kinase: pyrH (MANY_05160).
2. UDP <=> UTP. ATP + UDP <=> ADP + UTP (R00156, EC 2.7.4.6). Catalysed by nucleoside-diphosphate kinase: ndk (MANY_20450).
3. UTP => CTP. ATP + UTP + Ammonia <=> ADP + Orthophosphate + CTP (R00571, EC 6.3.4.2). Catalysed by CTP synthase: pyrG (MANY_16230). Alternatively: ATP + UTP + L-Glutamine + H2O <=> ADP + Orthophosphate + CTP + L-Glutamate (R00573, EC 6.3.4.2). Catalysed by CTP synthase: pyrG.
4. CTP <=> CDP. ATP + CDP <=> ADP + CTP (R00570, EC 2.7.4.6). Catalysed by nucleoside-diphosphate kinase: ndk.

NAD biosynthesis, aspartate => quinolinate => NAD (module M00115, complete in this genome)
1. L-Aspartate => Iminoaspartate. L-Aspartate + Oxygen <=> Iminoaspartate + Hydrogen peroxide (R00481, EC 1.4.3.16). Catalysed by L-aspartate oxidase: nadB (MANY_11560).
2. Iminoaspartate => Quinolinate. Quinolinate + 2 H2O + Orthophosphate <=> Iminoaspartate + Glycerone phosphate (R04292, EC 2.5.1.72). Catalysed by quinolinate synthase: nadA (MANY_11550).
3. Quinolinate => Nicotinate D-ribonucleotide. Nicotinate D-ribonucleotide + Diphosphate + CO2 <=> Quinolinate + 5-Phospho-alpha-D-ribose 1-diphosphate (R03348, EC 2.4.2.19). Catalysed by nicotinate-nucleotide pyrophosphorylase (carboxylating): nadC (MANY_11570).
4. Nicotinate D-ribonucleotide => Deamino-NAD+. ATP + Nicotinate D-ribonucleotide <=> Diphosphate + Deamino-NAD+ (R03005, EC 2.7.7.18). Catalysed by nicotinate-nucleotide adenylyltransferase: nadD (MANY_20310).
5. Deamino-NAD+ => NAD+. ATP + Deamino-NAD+ + L-Glutamine + H2O <=> AMP + Diphosphate + NAD+ + L-Glutamate (R00257, EC 6.3.5.1). Catalysed by NAD+ synthase (glutamine-hydrolysing): nadE (MANY_20360).

Coenzyme A biosynthesis, pantothenate => CoA (module M00120, complete in this genome)
1. Pantothenate => D-4'-Phosphopantothenate. ATP + Pantothenate <=> ADP + D-4'-Phosphopantothenate (R03018, EC 2.7.1.33). Catalysed by type I pantothenate kinase: coaA (MANY_27120); type III pantothenate kinase: coaX (MANY_33460).
2. D-4'-Phosphopantothenate => (R)-4'-Phosphopantothenoyl-L-cysteine. CTP + D-4'-Phosphopantothenate + L-Cysteine <=> CMP + Diphosphate + (R)-4'-Phosphopantothenoyl-L-cysteine (R04231, EC 6.3.2.5). Catalysed by phosphopantothenoylcysteine decarboxylase / phosphopantothenate---cysteine ligase: coaBC (MANY_10080).
3. (R)-4'-Phosphopantothenoyl-L-cysteine => Pantetheine 4'-phosphate. (R)-4'-Phosphopantothenoyl-L-cysteine <=> Pantetheine 4'-phosphate + CO2 (R03269, EC 4.1.1.36). Catalysed by phosphopantothenoylcysteine decarboxylase / phosphopantothenate---cysteine ligase: coaBC.
4. Pantetheine 4'-phosphate => Dephospho-CoA. ATP + Pantetheine 4'-phosphate <=> Diphosphate + Dephospho-CoA (R03035, EC 2.7.7.3). Catalysed by pantetheine-phosphate adenylyltransferase: coaD (MANY_04200).
5. Dephospho-CoA => CoA. ATP + Dephospho-CoA <=> ADP + CoA (R00130, EC 2.7.1.24). Catalysed by dephospho-CoA kinase: coaE (MANY_16910).

Biotin biosynthesis, pimeloyl-ACP/CoA => biotin (module M00123, complete in this genome)
1. Pimeloyl-[acyl-carrier protein] => 8-Amino-7-oxononanoate. Pimeloyl-[acyl-carrier protein] + L-Alanine <=> 8-Amino-7-oxononanoate + Acyl-carrier protein + CO2 (R10124, EC 2.3.1.47). Catalysed by 8-amino-7-oxononanoate synthase: bioF (MANY_11460).
2. New starting compound: Pimeloyl-CoA => 8-Amino-7-oxononanoate. Pimeloyl-CoA + L-Alanine <=> 8-Amino-7-oxononanoate + CoA + CO2 (R03210, EC 2.3.1.47). Catalysed by 8-amino-7-oxononanoate synthase: bioF.
3. 8-Amino-7-oxononanoate => 7,8-Diaminononanoate. S-Adenosyl-L-methionine + 8-Amino-7-oxononanoate <=> S-Adenosyl-4-methylthio-2-oxobutanoate + 7,8-Diaminononanoate (R03231, EC 2.6.1.62). Catalysed by adenosylmethionine---8-amino-7-oxononanoate aminotransferase: bioA (MANY_11450).
4. 7,8-Diaminononanoate => Dethiobiotin. ATP + 7,8-Diaminononanoate + CO2 <=> ADP + Orthophosphate + Dethiobiotin (R03182, EC 6.3.3.3). Catalysed by dethiobiotin synthetase: bioD (MANY_11470).
5. Dethiobiotin => Biotin. Dethiobiotin + Sulfur donor + 2 S-Adenosyl-L-methionine + 2 e- + 2 H+ <=> Biotin + 2 L-Methionine + 2 5'-Deoxyadenosine (R01078, EC 2.8.1.6). Catalysed by biotin synthase: bioB (MANY_11500).

Adenine ribonucleotide biosynthesis, IMP => ADP,ATP (module M00049, complete in this genome)
1. IMP => N6-(1,2-Dicarboxyethyl)-AMP. GTP + IMP + L-Aspartate <=> GDP + Orthophosphate + N6-(1,2-Dicarboxyethyl)-AMP (R01135, EC 6.3.4.4). Catalysed by adenylosuccinate synthase: purA (MANY_45800).
2. N6-(1,2-Dicarboxyethyl)-AMP => AMP. N6-(1,2-Dicarboxyethyl)-AMP <=> Fumarate + AMP (R01083, EC 4.3.2.2). Catalysed by adenylosuccinate lyase: purB (MANY_31570).
3. AMP => ADP. ATP + AMP <=> 2 ADP (R00127, EC 2.7.4.3). Catalysed by adenylate kinase: adk (MANY_50150).
4. ADP => ATP. ATP + NDP <=> ADP + Nucleoside triphosphate (R00331, EC 2.7.4.6). Catalysed by nucleoside-diphosphate kinase: ndk.

Lipoic acid biosynthesis, plants and bacteria, octanoyl-ACP => dihydrolipoyl-E2/H (module M00881, complete in this genome)
1. Octanoyl-[acp] => [Lipoyl-carrier protein E2]-N6-octanoyl-L-lysine. Octanoyl-[acp] + Lipoyl-carrier protein E2 <=> [Lipoyl-carrier protein E2]-N6-octanoyl-L-lysine + Acyl-carrier protein (R12427, EC 2.3.1.181). Catalysed by lipoyl(octanoyl) transferase: lipB (MANY_18500).
2. [Lipoyl-carrier protein E2]-N6-octanoyl-L-lysine => Enzyme N6-(dihydrolipoyl)lysine. [Lipoyl-carrier protein E2]-N6-octanoyl-L-lysine + [Fe-S] cluster scaffold protein carrying a [4Fe-4S]2+ cluster + 2 S-Adenosyl-L-methionine + 2 Reduced [2Fe-2S] ferredoxin + 8 H+ <=> Enzyme N6-(dihydrolipoyl)lysine + [Fe-S] cluster scaffold protein + 2 Hydrogen sulfide + 4 Fe2+ + 2 L-Methionine + 2 5'-Deoxyadenosine + 2 Oxidized [2Fe-2S] ferredoxin (R12423, EC 2.8.1.8). Catalysed by lipoyl synthase: lipA (MANY_18510).
3. From the substrate of step 1: Octanoyl-[acp] => [Glycine cleavage system H]-N6-octanoyl-L-lysine. Octanoyl-[acp] + Glycine cleavage system H <=> [Glycine cleavage system H]-N6-octanoyl-L-lysine + Acyl-carrier protein (R12428, EC 2.3.1.181). Catalysed by lipoyl(octanoyl) transferase: lipB.
4. [Glycine cleavage system H]-N6-octanoyl-L-lysine => Dihydrolipoylprotein. [Glycine cleavage system H]-N6-octanoyl-L-lysine + [Fe-S] cluster scaffold protein carrying a [4Fe-4S]2+ cluster + 2 S-Adenosyl-L-methionine + 2 Reduced [2Fe-2S] ferredoxin + 8 H+ <=> Dihydrolipoylprotein + [Fe-S] cluster scaffold protein + 2 Hydrogen sulfide + 4 Fe2+ + 2 L-Methionine + 2 5'-Deoxyadenosine + 2 Oxidized [2Fe-2S] ferredoxin (R12424, EC 2.8.1.8). Catalysed by lipoyl synthase: lipA.

Cobalamin biosynthesis, aerobic, uroporphyrinogen III => precorrin 2 => cobyrinate a,c-diamide (module M00925, partly present)
1. Uroporphyrinogen III => Precorrin 2. Reaction R03194 (cobA, hemD), as in step 6 of module M00846.
2. Precorrin 2 => Precorrin 3A. S-Adenosyl-L-methionine + Precorrin 2 <=> S-Adenosyl-L-homocysteine + Precorrin 3A + H+ (R03948, EC 2.1.1.130). Catalysed by precorrin-2 C20-methyltransferase / precorrin-3B C17-methyltransferase: MANY_16970.
3. Precorrin 3A => Precorrin 3B. Precorrin 3A + Oxygen + NADH + H+ <=> Precorrin 3B + NAD+ + H2O (R05217, EC 1.14.13.83). Catalysed by precorrin-3B synthase: cobG (MANY_16940).
4. Precorrin 3B => Precorrin 4. S-Adenosyl-L-methionine + Precorrin 3B <=> S-Adenosyl-L-homocysteine + Precorrin 4 (R05180, EC 2.1.1.131). Catalysed by precorrin-2 C20-methyltransferase / precorrin-3B C17-methyltransferase: MANY_16970.
5. Precorrin 4 => Precorrin 5. S-Adenosyl-L-methionine + Precorrin 4 <=> S-Adenosyl-L-homocysteine + Precorrin 5 (R05181, EC 2.1.1.133). Catalysed by precorrin-4/cobalt-precorrin-4 C11-methyltransferase: cobM (MANY_16990).
6. Precorrin 5 => Precorrin 6X. Precorrin 6X + Acetate + S-Adenosyl-L-homocysteine <=> Precorrin 5 + S-Adenosyl-L-methionine + H2O (R05219, EC 2.1.1.152). Catalysed by precorrin-6A synthase: cobF (MANY_29410).
7. Precorrin 6X => Precorrin 6Y. Precorrin 6Y + NADP+ <=> Precorrin 6X + NADPH + H+ (R05150, EC 1.3.1.54). Catalysed by precorrin-6A/cobalt-precorrin-6A reductase: cobK (MANY_16980).
8. Precorrin 6Y => Precorrin 8X. 2 S-Adenosyl-L-methionine + Precorrin 6Y <=> 2 S-Adenosyl-L-homocysteine + Precorrin 8X + CO2 (R05149, EC 2.1.1.132). Catalysed by precorrin-6B C5,15-methyltransferase / cobalt-precorrin-6B C5,C15-methyltransferase: cobL (MANY_17000).
9. Precorrin 8X <=> Hydrogenobyrinate (R05177, EC 5.4.99.61). Catalysed by precorrin-8X/cobalt-precorrin-8 methylmutase: cobH (MANY_16960).
10. Hydrogenobyrinate => Hydrogenobyrinate a,c diamide. Hydrogenobyrinate + 2 L-Glutamine + 2 ATP + 2 H2O <=> Hydrogenobyrinate a,c diamide + 2 Orthophosphate + 2 L-Glutamate + 2 ADP (R05224, EC 6.3.5.9). Catalysed by cobyrinic acid a,c-diamide synthase: cobB_1 (MANY_05950).
11. Hydrogenobyrinate a,c diamide => Cob(II)yrinate a,c diamide. Hydrogenobyrinate a,c diamide + Cobalt ion + ATP + H2O <=> Cob(II)yrinate a,c diamide + Orthophosphate + ADP + H+ (R05227, EC 6.6.1.2). Catalysed by cobaltochelatase CobN: cobN (MANY_12250).

Heme biosynthesis, plants and bacteria, glutamate => heme (module M00121, partly present)
1. L-Glutamate => L-Glutamyl-tRNA(Glu). tRNA(Glu) + L-Glutamate + ATP <=> L-Glutamyl-tRNA(Glu) + Diphosphate + AMP (R05578, EC 6.1.1.17). Catalysed by glutamyl-tRNA synthetase: gltX_1 (MANY_03900), gltX_2 (MANY_35400).
2. L-Glutamyl-tRNA(Glu) => (S)-4-Amino-5-oxopentanoate. Reaction R04109 (hemA), as in step 1 of module M00926.
3. (S)-4-Amino-5-oxopentanoate => 5-Aminolevulinate. Reaction R02272 (MANY_10290, MANY_27500, MANY_40240, hemL), as in step 2 of module M00926.
4. 5-Aminolevulinate => Porphobilinogen. Reaction R00036 (hemB), as in step 3 of module M00926.
5. Porphobilinogen => Hydroxymethylbilane. Reaction R00084 (hemC), as in step 4 of module M00926.
6. Hydroxymethylbilane => Uroporphyrinogen III. Reaction R03165 (MANY_11350, hemD), as in step 5 of module M00926.
7. Uroporphyrinogen III => Coproporphyrinogen III. Reaction R03197 (hemE), as in step 6 of module M00926.
8. Coproporphyrinogen III => Protoporphyrinogen IX. Reaction R03220 or R06895. No gene is listed for this step.
9. Protoporphyrinogen IX => Protoporphyrin. Protoporphyrinogen IX + 3 Oxygen <=> Protoporphyrin + 3 Hydrogen peroxide (R03222, EC 1.3.3.4). Catalysed by protoporphyrinogen/coproporphyrinogen III oxidase: hemY_1, hemY_2.
10. Protoporphyrin => Heme. Protoporphyrin + Fe2+ <=> Heme + 2 H+ (R00310, EC 4.98.1.1). Catalysed by protoporphyrin/coproporphyrin ferrochelatase: hemH.

Riboflavin biosynthesis, plants and bacteria, GTP => riboflavin/FMN/FAD (module M00125, partly present)
1. GTP => 2,5-Diamino-6-(5-phospho-D-ribosylamino)pyrimidin-4(3H)-one. GTP + 4 H2O <=> Formate + 2,5-Diamino-6-(5-phospho-D-ribosylamino)pyrimidin-4(3H)-one + 2 Orthophosphate (R00425, EC 3.5.4.25). Catalysed by 3,4-dihydroxy 2-butanone 4-phosphate synthase / GTP cyclohydrolase II: ribA1 (MANY_01540), ribBA (MANY_10370).
2. 2,5-Diamino-6-(5-phospho-D-ribosylamino)pyrimidin-4(3H)-one => 5-Amino-6-(5'-phosphoribosylamino)uracil. 2,5-Diamino-6-(5-phospho-D-ribosylamino)pyrimidin-4(3H)-one + H2O <=> 5-Amino-6-(5'-phosphoribosylamino)uracil + Ammonia (R03459, EC 3.5.4.26). Catalysed by diaminohydroxyphosphoribosylaminopyrimidine deaminase / 5-amino-6-(5-phosphoribosylamino)uracil reductase: ribD (MANY_10190).
3. 5-Amino-6-(5'-phosphoribosylamino)uracil => 5-Amino-6-(5'-phospho-D-ribitylamino)uracil. 5-Amino-6-(5'-phospho-D-ribitylamino)uracil + NADP+ <=> 5-Amino-6-(5'-phosphoribosylamino)uracil + NADPH + H+ (R03458, EC 1.1.1.193). Catalysed by diaminohydroxyphosphoribosylaminopyrimidine deaminase / 5-amino-6-(5-phosphoribosylamino)uracil reductase: ribD.
4. 5-Amino-6-(5'-phospho-D-ribitylamino)uracil => 5-Amino-6-(1-D-ribitylamino)uracil. Reaction R07280. No gene is listed for this step.
5. New starting compound: D-Ribulose 5-phosphate => L-3,4-Dihydroxybutan-2-one 4-phosphate. D-Ribulose 5-phosphate <=> L-3,4-Dihydroxybutan-2-one 4-phosphate + Formate (R07281, EC 4.1.99.12). Catalysed by 3,4-dihydroxy 2-butanone 4-phosphate synthase: MANY_39560; 3,4-dihydroxy 2-butanone 4-phosphate synthase / GTP cyclohydrolase II: ribA1, ribBA.
6. 5-Amino-6-(1-D-ribitylamino)uracil + L-3,4-Dihydroxybutan-2-one 4-phosphate => 6,7-Dimethyl-8-(D-ribityl)lumazine. 5-Amino-6-(1-D-ribitylamino)uracil + L-3,4-Dihydroxybutan-2-one 4-phosphate <=> 6,7-Dimethyl-8-(D-ribityl)lumazine + 2 H2O + Orthophosphate (R04457, EC 2.5.1.78). Catalysed by 6,7-dimethyl-8-ribityllumazine synthase: ribH (MANY_10380).
7. 6,7-Dimethyl-8-(D-ribityl)lumazine => Riboflavin. 2 6,7-Dimethyl-8-(D-ribityl)lumazine <=> Riboflavin + 5-Amino-6-(1-D-ribitylamino)uracil (R00066, EC 2.5.1.9). Catalysed by riboflavin synthase: ribE (MANY_10350).
8. Riboflavin => FMN. ATP + Riboflavin <=> ADP + FMN (R00549, EC 2.7.1.26). Catalysed by riboflavin kinase / FMN adenylyltransferase: ribF (MANY_06280).
9. FMN => FAD. ATP + FMN <=> Diphosphate + FAD (R00161, EC 2.7.7.2). Catalysed by riboflavin kinase / FMN adenylyltransferase: ribF.

Menaquinone biosynthesis, chorismate (+ polyprenyl-PP) => menaquinol (module M00116, partly present)
1. Chorismate <=> Isochorismate. Reaction R01717. No gene is listed for this step.
2. Isochorismate => 2-Succinyl-5-enolpyruvyl-6-hydroxy-3-cyclohexene-1-carboxylate. Isochorismate + 2-Oxoglutarate <=> 2-Succinyl-5-enolpyruvyl-6-hydroxy-3-cyclohexene-1-carboxylate + CO2 (R08165, EC 2.2.1.9). Catalysed by 2-succinyl-5-enolpyruvyl-6-hydroxy-3-cyclohexene-1-carboxylate synthase: menD (MANY_48120).
3. 2-Succinyl-5-enolpyruvyl-6-hydroxy-3-cyclohexene-1-carboxylate => (1R,6R)-6-Hydroxy-2-succinylcyclohexa-2,4-diene-1-carboxylate. Reaction R08166. No gene is listed for this step.
4. (1R,6R)-6-Hydroxy-2-succinylcyclohexa-2,4-diene-1-carboxylate => 2-Succinylbenzoate. 2-Succinylbenzoate + H2O <=> (1R,6R)-6-Hydroxy-2-succinylcyclohexa-2,4-diene-1-carboxylate (R04031, EC 4.2.1.113). Catalysed by o-succinylbenzoate synthase: menC_1 (MANY_13710), menC_2 (MANY_48080).
5. 2-Succinylbenzoate => 2-Succinylbenzoyl-CoA. ATP + 2-Succinylbenzoate + CoA <=> AMP + Diphosphate + 2-Succinylbenzoyl-CoA (R04030, EC 6.2.1.26). Catalysed by o-succinylbenzoate---CoA ligase: menE (MANY_47920).
6. 2-Succinylbenzoyl-CoA => 1,4-Dihydroxy-2-naphthoyl-CoA. 2-Succinylbenzoyl-CoA <=> 1,4-Dihydroxy-2-naphthoyl-CoA + H2O (R07263, EC 4.1.3.36). Catalysed by naphthoate synthase: menB_1 (MANY_01630), menB_3 (MANY_47990).
7. 1,4-Dihydroxy-2-naphthoyl-CoA => 1,4-Dihydroxy-2-naphthoate. 1,4-Dihydroxy-2-naphthoyl-CoA + H2O <=> 1,4-Dihydroxy-2-naphthoate + CoA (R07262, EC 3.1.2.28). Catalysed by 1,4-dihydroxy-2-naphthoyl-CoA hydrolase: MANY_15180.
8. 1,4-Dihydroxy-2-naphthoate + all-trans-Polyprenyl diphosphate => Demethylmenaquinol. all-trans-Polyprenyl diphosphate + 1,4-Dihydroxy-2-naphthoate <=> Demethylmenaquinol + Diphosphate + CO2 (R10757, EC 2.5.1.74). Catalysed by 1,4-dihydroxy-2-naphthoate polyprenyltransferase: menA (MANY_47690).
